A KEGG organism pathway
Organism: Corynebacterium sp. Z-1 (Prokaryotes > Bacteria > Actinomycetota > Corynebacterium)
The steps and any description are KEGG's general ones. This genome's genes are matched to them by orthology.
Only part of this genome's gene assignments is listed here.

Reactions:
Acetoacetyl-CoA => Acetyl-CoA. 2 Acetyl-CoA <=> CoA + Acetoacetyl-CoA (R00238, EC 2.3.1.9). Catalysed by acetyl-CoA C-acetyltransferase: RIU96_10400, RIU96_11130.
Enzyme N6-(dihydrolipoyl)lysine => Enzyme N6-(lipoyl)lysine. Enzyme N6-(dihydrolipoyl)lysine + NAD+ <=> Enzyme N6-(lipoyl)lysine + NADH + H+ (R07618, EC 1.8.1.4). Catalysed by dihydrolipoyl dehydrogenase: lpdA (RIU96_03575).

This pathway is Lysine degradation - Corynebacterium sp. Z-1.
KEGG pathway core00310
Class: Metabolism > Amino acid metabolism
